483.52 (emmamglass/PATHGENN): Lipopolysaccharide biosynthesis
Organism: Neisseria cinerea
20 reactions and 23 genes.
The model file names no subsystems; reactions are grouped by the subsystem or pathway that their identifiers have in BiGG, VMH, KEGG or MetaCyc, so a group may be only a fragment of its pathway.
Identifiers like ncz:NCTC10294_01415 are KEGG genes, often of other species, which seem to stand in for this genome's matching genes.

1. sedoheptulose 7-phosphate isomerase (rxn13947_c), EC 5.3.1.28
   Sedoheptulose7-phosphate <-> D-Glycero-D-manno-heptose7-phosphate  (cytosol)
   Genes: ncz:NCTC10294_01415

2. D-glycero-D-manno-heptose 7-phosphate kinase (rxn13941_c), EC 2.7.1.167
   D-Glycero-D-manno-heptose7-phosphate + ATP <-> D-Glycero-D-manno-heptose1-7-bisphosphate + ADP + H+  (cytosol)
   Genes: ncz:NCTC10294_00462

3. D-Glycero-Beta-D-Manno-Heptose 1,7-Bisphosphate 7-Phosphohydrolase (rxn03919_c), EC 3.1.3.82
   H2O + D-Glycero-D-manno-heptose1-7-bisphosphate <-> D-Glycero-D-manno-heptose1-phosphate + Phosphate  (cytosol)
   Genes: ncz:NCTC10294_01354

4. D-glycero-D-manno-hepose 1-phosphate adenyltransferase (rxn13940_c), EC 2.7.7.70
   ATP + D-Glycero-D-manno-heptose1-phosphate -> PPi + ADP-D-glycero-D-manno-heptose  (cytosol)
   Genes: ncz:NCTC10294_01399

5. ADP-D-glycero-D-manno-heptose 6-epimerase (rxn03511_c), EC 5.1.3.20
   ADP-D-glycero-D-manno-heptose <-> ADP-L-glycero-D-manno-heptose  (cytosol)
   Genes: ncz:NCTC10294_00463

6. D-glycero-alpha-D-manno-heptose 7-phosphate aldose-ketose-isomerase (rxn16611_c), EC 5.3.1.28
   Sedoheptulose7-phosphate <-> (5R)-5-[(1R)-1-hydroxy-2-(phosphonatooxy)ethyl]-alpha-D-lyxopyranose  (cytosol)
   Genes: ncz:NCTC10294_01415

7. 2-Dehydro-3-deoxy-D-octonate-8-phosphate (rxn32365_c), EC 2.5.1.55, 4.1.2.16
   H2O + Phosphoenolpyruvate + D-Arabinose5-phosphate -> Phosphate + 3-Deoxy-D-manno-octulosonate8-phosphate  (cytosol)
   Genes: ncz:NCTC10294_00799

8. 3-Deoxy-Manno-Octulosonate-8-Phosphatase (rxn32076_c), EC 3.1.3.45
   3-Deoxy-D-manno-octulosonate8-phosphate + H2O -> Phosphate + KDO  (cytosol)
   Genes: ncz:NCTC10294_00067

9. CTP:3-deoxy-D-manno-octulosonate cytidylyltransferase (rxn02405_c), EC 2.7.7.38
   KDO + CTP -> CMP-KDO + PPi + H+  (cytosol)
   Genes: ncz:NCTC10294_00307 or lyj:FKV23_08795

10. Cmp-3-Deoxy-D-Manno-Oct-2-Ulosonate:(Kdo)-Lipid Iva 3-Deoxy-D-Manno-Oct-2-Ulosonate Transferase (rxn03439_c), EC 2.4.99.13
   KDO-lipid IV(A) + CMP-KDO <-> kdo2-lipid iva + CMP + H+  (cytosol)
   Genes: hor:Hore_18890 or ncz:NCTC10294_01576

11. LAUROYLACYLTRAN-RXN (rxn20026_c), EC 2.3.1.-, 2.3.1.241
   kdo2-lipid iva + Dodecanoyl-ACP <-> Lauroyl-KDO2-lipid IV(A) + ACP  (cytosol)
   Genes: gur:Gura_3613 or ncz:NCTC10294_00157 or ncz:NCTC10294_01212

12. Endotoxin Synthesis (myristoyl transferase) (rxn06848_c), EC 2.3.1.-
   kdo2-lipid a + ACP <-> Lauroyl-KDO2-lipid IV(A) + Myristoyl-ACP  (cytosol)
   Genes: btrh:F543_17070

13. (R)-3-Hydroxytetradecanoly-[Acyl-Carrier-Protein]:Udp-N-Acetyl-Glucosamine 3-O-(3-Hydroxytetradecanoyl)Transferase (rxn06729_c), EC 2.3.1.129
   HMA + UDP-N-acetylglucosamine + H+ <-> UDP-3-O-(beta-hydroxymyristoyl)-N-acetylglucosamine + ACP  (cytosol)
   Genes: ncz:NCTC10294_01695

14. LpxC deacetylase (rxn31098_c), EC 3.5.1.108
   UDP-3-O-(beta-hydroxymyristoyl)-N-acetylglucosamine + H2O <-> UDP-3-O-(beta-hydroxymyristoyl)-D-glucosamine + Acetate  (cytosol)
   Genes: ncz:NCTC10294_01578 or bip:Bint_0589

15. (3R)-3-Hydroxymyristoyl-[Acyl-Carrier Protein]:Udp-3-O-[(3R)-3-Hydroxymyristoyl]-Alpha-D-Glucosamine N-Acetyltransferase (rxn06723_c), EC 2.3.1.191
   UDP-2,3-bis(3-hydroxytetradecanoyl)glucosamine + ACP <-> UDP-3-O-(beta-hydroxymyristoyl)-D-glucosamine + HMA  (cytosol)
   Genes: ncz:NCTC10294_01697

16. Cmp-3-Deoxy-D-Manno-Oct-2-Ulosonate:Lipid Iva 3-Deoxy-D-Manno-Oct-2-Ulosonate Transferase (rxn03182_c), EC 2.4.99.12
   CMP-KDO + Lipid IV(A) <-> KDO-lipid IV(A) + CMP + H+  (cytosol)
   Genes: hor:Hore_18890 or ncz:NCTC10294_01576

17. D-Glycero-Alpha-D-Manno-Heptose 1,7-Bisphosphate 7-Phosphohydrolase (rxn16613_c), EC 3.1.3.83
   (5R)-5-[(1R)-1-hydroxy-2-(phosphonatooxy)ethyl]-1-O-phosphonato-alpha-D-lyxopyranose + H2O <-> 1-O-phosphonato-D-glycero-alpha-D-manno-heptopyranose + Phosphate  (cytosol)
   Genes: ncz:NCTC10294_01354

18. Udp-2,3-Diacylglucosamine Pyrophosphatase (rxn20046_c), EC 3.6.1.54
   H2O + UDP-2,3-bis(3-hydroxytetradecanoyl)glucosamine -> 2 H+ + UMP + Lipid X  (cytosol)
   Genes: ncz:NCTC10294_00194

19. Udp-2,3-Bis(3-Hydroxytetradecanoyl)Glucosamine:2,3-Bis-(3-Hydroxytetradecanoyl)-Alpha-D-Glucosaminyl-1-Phosphate 2,3-Bis(3-Hydroxytetradecanoyl)-Glucosaminyltransferase (rxn03159_c), EC 2.4.1.182
   UDP-2,3-bis(3-hydroxytetradecanoyl)glucosamine + Lipid X <-> Lipid A disaccharide + UDP  (cytosol)
   Genes: ncz:NCTC10294_01717

20. Lipid-A 4'-Kinase (rxn27286_c), EC 2.7.1.130
   Lipid A disaccharide + ATP <-> Lipid IV(A) + ADP + H+  (cytosol)
   Genes: vei:Veis_4893 or ncz:NCTC10294_00304